One subsystem of AGORA2 Escherichia coli P0302308 2, a genome-scale metabolic model of Escherichia coli P0302308 2, version 2.01: 6 reactions and 3 genes.

1. carbamate hydro-lyase, EC 4.2.1.104
   Cyanate + Water → Carbamate  (cytosol)
   Genes: ECP03023082_RS01675

2. carbamate hydro-lyase, EC 4.2.1.104
   Carbamate + 2 proton ⇌ Carbon dioxide + Ammonium  (cytosol)
   Genes: ECP03023082_RS01675

3. Cyanate C-N-lyase
   Cyanate + proton + Bicarbonate ⇌ Carbamate + Carbon dioxide  (cytosol)
   Genes: ECP03023082_RS01675

4. nitric oxide dioxygenase, EC 1.14.12.17
   Nicotinamide adenine dinucleotide - reduced + 2 Nitric oxide + 2 O2 → proton + Nicotinamide adenine dinucleotide + 2 Nitrate  (cytosol)
   Genes: 1116154.3.2830_88.peg

5. nitric oxide dioxygenase, EC 1.14.12.17
   Nicotinamide adenine dinucleotide phosphate - reduced + 2 Nitric oxide + 2 O2 → proton + Nicotinamide adenine dinucleotide phosphate + 2 Nitrate  (cytosol)
   Genes: 1116154.3.2830_88.peg

6. Ureidoglycolate hydrolase, EC 3.5.3.19
   Water + 2 proton + (-)-Ureidoglycolate → Carbon dioxide + glyoxylate + 2 Ammonium  (cytosol)
   Genes: ECP03023082_RS02680

Genes: ECP03023082_RS01675, 1116154.3.2830_88.peg, ECP03023082_RS02680

Subsystem: Nitrogen metabolism